EMBL GEMs Desulfovibrio desulfuricans subsp desulfuricans DSM 642: Energy Metabolism
Organism: Desulfovibrio desulfuricans subsp desulfuricans DSM 642
6 reactions and 8 genes.
The model file names no subsystems; reactions are grouped by the subsystem or pathway that their identifiers have in BiGG, VMH, KEGG or MetaCyc, so a group may be only a fragment of its pathway.

1. Quinon:iron(III) oxidoreductase (FERIRDe)
   2 Fe3+ [extracellular space] + Ubiquinol [cytosol] → 2 Fe2+ [extracellular space] + 2 H+ [extracellular space] + Ubiquinone [cytosol]

2. Flavodoxin : nadp reductase (FLNDPR2r)
   2 Flavodoxin reduced + H+ + NADH + 2 NADP+ ⇌ 2 Flavodoxin semi oxidized + NAD+ + 2 NADPH  (cytosol)

3. Hydrogenase (menaquinone8: 2 protons) (HYD2)
   2 H+ [cytosol] + H2 [cytosol] + Menaquinone 8 [cytosol] → Menaquinol 8 [cytosol] + 2 H+ [extracellular space]
   Genes: cybH [WP_022658734_1] and J8J02_RS08405 [WP_022658735_1] and WP_022658736.1

4. NADH dehydrogenase (NADHDH)
   3 H+ [cytosol] + NADH [cytosol] + Ubiquinone [cytosol] → NAD+ [cytosol] + 2 H+ [extracellular space] + Ubiquinol [cytosol]
   Genes: J8J02_RS08315 [WP_022658754_1] or WP_022658770.1

5. Rubredoxin oxidoreductase (RDXR)
   NADH + 2 Rubredoxin oxidized → H+ + NAD+ + 2 Rubredoxin reduced  (cytosol)
   Genes: J8J02_RS06000 [WP_022659169_1] and WP_022659723.1

6. Rubredoxin oxygen reductase (ROO)
   4 H+ + O2 + 4 Rubredoxin reduced → 2 H2O + 4 Rubredoxin oxidized  (cytosol)
   Genes: WP_022657702.1 and J8J02_RS06000 [WP_022659169_1]

Genes: cybH, J8J02_RS08405, WP_022658736.1, J8J02_RS08315, WP_022658770.1, J8J02_RS06000, WP_022659723.1, WP_022657702.1